Path2Models BMID000000142111: Porphyrin and chlorophyll metabolism
Organism: Mycoplasma hyopneumoniae (strain 168)
1 reaction and 1 gene.
The model assigns no subsystems; reactions are grouped by the KEGG pathway of their KEGG reaction, so a group may be only a fragment of its pathway. Arrows are two-way because the pipeline did not curate directions.

reaction | equation | compartment | EC | gene rule | PMID
MNXR48752_i: L-glutamate:tRNA(Glu) ligase (AMP-forming) | ATP + L-glutamate + tRNA(Glu) ⇌ diphosphate(3-) + AMP + L-glutamyl-tRNA(Glu) | intracellular | 6.1.1.17, 6.1.1.24 | MHP168_162 | -